Cardiolipin Biosynthesis CL(16:0/17:0/i-19:0/i-22:0) (SMP0301976)

Organism: Mus musculus
Category: Metabolite Pathway / Metabolic

Description:
Cardiolipin (CL) is an important component of the inner mitochondrial membrane where it constitutes about 20% of the total lipid composition. It is essential for the optimal function of numerous enzymes that are involved in mitochondrial energy metabolism (Wikipedia). Cardiolipin biosynthesis occurs mainly in the mitochondria, but there also exists an alternative synthesis route for CDP-diacylglycerol that takes place in the endoplasmic reticulum. This second route may supplement this pathway. All membrane-localized enzymes are coloured dark green in the image. First, dihydroxyacetone phosphate (or glycerone phosphate) from glycolysis is used by the cytosolic enzyme glycerol-3-phosphate dehydrogenase [NAD(+)] to synthesize sn-glycerol 3-phosphate. Second, the mitochondrial outer membrane enzyme glycerol-3-phosphate acyltransferase esterifies an acyl-group to the sn-1 position of sn-glycerol 3-phosphate to form 1-acyl-sn-glycerol 3-phosphate (lysophosphatidic acid or LPA). Third, the enzyme 1-acyl-sn-glycerol-3-phosphate acyltransferase converts LPA into phosphatidic acid (PA or 1,2-diacyl-sn-glycerol 3-phosphate) by esterifying an acyl-group to the sn-2 position of the glycerol backbone. PA is then transferred to the inner mitochondrial membrane to continue cardiolipin synthesis. Fourth, magnesium-dependent phosphatidate cytidylyltransferase catalyzes the conversion of PA into CDP-diacylglycerol. Fifth, CDP-diacylglycerol--glycerol-3-phosphate 3-phosphatidyltransferase synthesizes phosphatidylglycerophosphate (PGP). Sixth, phosphatidylglycerophosphatase and protein-tyrosine phosphatase dephosphorylates PGP to form phosphatidylglycerol (PG). Last, cardiolipin synthase catalyzes the synthesis of cardiolipin by transferring a phosphatidyl group from a second CDP-diacylglycerol to PG. It requires a divalent metal cation cofactor.

References:
PMID 3027100, PMID 3755721, PMID 3015943, PMID 1721057, PMID 16682971, PMID 16141072